Beta oxidation of even-chain fatty acids (peroxisomal) in Homo sapiens
Subsystem of blankName (saracardoso/Metabolic_Models), a genome-scale metabolic model of Homo sapiens. It holds 50 reactions and 9 genes.

reaction | equation | compartment | EC | gene rule | PMID
MAR03053 | 12,15,18,21-tetracosatetraenoyl-CoA + 11 CoA + 11 H2O + 11 NAD+ + 7 O2 → 12 acetyl-CoA + 11 H+ + 7 H2O2 + 11 NADH | peroxisome | - | - | -
MAR03054 | (9Z,12Z,15Z,18Z,21Z)-tetracosapentaenoyl-CoA + 11 CoA + 11 H2O + 11 NAD+ + 6 O2 → 12 acetyl-CoA + 11 H+ + 6 H2O2 + 11 NADH | peroxisome | - | - | - Closed in the default model.
MAR03055 | (9Z,12Z,15Z,18Z)-tetracosatetraenoyl-CoA + 11 CoA + 11 H2O + 11 NAD+ + 11 O2 → 12 acetyl-CoA + 3 H+ + 11 H2O2 + 11 NADH | peroxisome | - | - | - Closed in the default model.
MAR03057 | hexacosanoyl-CoA + O2 → (2E)-hexacosenoyl-CoA + H2O2 | peroxisome | 1.3.3.6 | ACOX3 or ACOX1 | 7876265, 17458872
MAR03058 | (2E)-hexacosenoyl-CoA + H2O → 3-hydroxyhexacosanoyl-CoA | peroxisome | 4.2.1.17 | HADHA and EHHADH and ECI1 and ECI2 | 16385454, 8902629, 9089413
MAR03059 | 3-hydroxyhexacosanoyl-CoA + NAD+ → 3-oxohexacosanoyl-CoA + H+ + NADH | peroxisome | 1.1.1.35, 1.1.1.211 | ACAA1 and EHHADH and HSD17B4 | 16385454, 8902629, 9089413
MAR03060 | 3-oxohexacosanoyl-CoA + CoA → acetyl-CoA + tetracosanoyl-CoA | peroxisome | 2.3.1.16 | ACAA1 and MYO5B | 1679347
MAR03062 | O2 + tetracosanoyl-CoA → (2E)-tetracosenoyl-CoA + H2O2 | peroxisome | 1.3.3.6 | ACOX3 or ACOX1 | -
MAR03063 | (2E)-tetracosenoyl-CoA + H2O → 3-hydroxytetracosanoyl-CoA | peroxisome | 4.2.1.17 | HADHA and EHHADH and ECI1 and ECI2 | -
MAR03064 | 3-hydroxytetracosanoyl-CoA + NAD+ → 3-oxotetracosanoyl-CoA + H+ + NADH | peroxisome | 1.1.1.35, 1.1.1.211 | ACAA1 and EHHADH and HSD17B4 | -
MAR03065 | 3-oxotetracosanoyl-CoA + CoA → acetyl-CoA + docosanoyl-CoA | peroxisome | 2.3.1.16 | ACAA1 and MYO5B | -
MAR03066 | docosanoyl-CoA + O2 → (2E)-docosenoyl-CoA + H2O2 | peroxisome | 1.3.3.6 | ACOX3 or ACOX1 | -
MAR03067 | (2E)-docosenoyl-CoA + H2O → 3-hydroxydocosanoyl-CoA | peroxisome | 4.2.1.17 | HADHA and EHHADH and ECI1 and ECI2 | -
MAR03068 | 3-hydroxydocosanoyl-CoA + NAD+ → 3-oxodocosanoyl-CoA + H+ + NADH | peroxisome | 1.1.1.35, 1.1.1.211 | ACAA1 and EHHADH and HSD17B4 | -
MAR03069 | 3-oxodocosanoyl-CoA + CoA → acetyl-CoA + eicosanoyl-CoA | peroxisome | 2.3.1.16 | ACAA1 and MYO5B | -
MAR03070 | eicosanoyl-CoA + O2 → (2E)-eicosenoyl-CoA + H2O2 | peroxisome | 1.3.3.6 | ACOX3 or ACOX1 | -
MAR03071 | (2E)-eicosenoyl-CoA + H2O → 3-hydroxyeicosanoyl-CoA | peroxisome | 4.2.1.17 | HADHA and EHHADH and ECI1 and ECI2 | -
MAR03072 | 3-hydroxyeicosanoyl-CoA + NAD+ → 3-oxoeicosanoyl-CoA + H+ + NADH | peroxisome | 1.1.1.35, 1.1.1.211 | ACAA1 and EHHADH and HSD17B4 | -
MAR03073 | 3-oxoeicosanoyl-CoA + CoA → acetyl-CoA + stearoyl-CoA | peroxisome | 2.3.1.16 | ACAA1 and MYO5B | -
MAR03074 | O2 + stearoyl-CoA → (2E)-octadecenoyl-CoA + H2O2 | peroxisome | 1.3.3.6 | ACOX3 or ACOX1 | -
MAR03075 | (2E)-octadecenoyl-CoA + H2O → 3-hydroxyoctadecanoyl-CoA | peroxisome | 4.2.1.17 | HADHA and EHHADH and ECI1 and ECI2 | -
MAR03076 | 3-hydroxyoctadecanoyl-CoA + NAD+ → 3-oxooctadecanoyl-CoA + H+ + NADH | peroxisome | 1.1.1.35, 1.1.1.211 | ACAA1 and EHHADH and HSD17B4 | -
MAR03077 | 3-oxooctadecanoyl-CoA + CoA → acetyl-CoA + palmitoyl-CoA | peroxisome | 2.3.1.16 | ACAA1 and MYO5B | -
MAR03078 | O2 + palmitoyl-CoA → (2E)-hexadecenoyl-CoA + H2O2 | peroxisome | 1.3.3.6 | ACOX3 or ACOX1 | 17603022, 6240978, 7876265
MAR03079 | (2E)-hexadecenoyl-CoA + H2O → (S)-3-hydroxyhexadecanoyl-CoA | peroxisome | 4.2.1.17 | HADHA and EHHADH and ECI1 and ECI2 | 8012501, 8188243
MAR03080 | (S)-3-hydroxyhexadecanoyl-CoA + NAD+ → 3-oxopalmitoyl-CoA + H+ + NADH | peroxisome | 1.1.1.35, 1.1.1.211 | ACAA1 and EHHADH and HSD17B4 | 10231530, 10329704, 1550553, 1651711, 7150615, 8188243, 8687463, 9553139
MAR03081 | 3-oxopalmitoyl-CoA + CoA → acetyl-CoA + myristoyl-CoA | peroxisome | 2.3.1.16 | ACAA1 and MYO5B | 10706581, 1121274, 1679347, 3194209, 6378901, 8241273
MAR03082 | myristoyl-CoA + O2 → (2E)-tetradecenoyl-CoA + H2O2 | peroxisome | 1.3.3.6 | ACOX3 or ACOX1 | 17603022, 6240978, 7876265
MAR03083 | (2E)-tetradecenoyl-CoA + H2O → (S)-3-hydroxytetradecanoyl-CoA | peroxisome | 4.2.1.17 | HADHA and EHHADH and ECI1 and ECI2 | 8012501, 8188243
MAR03084 | (S)-3-hydroxytetradecanoyl-CoA + NAD+ → 3-oxotetradecanoyl-CoA + H+ + NADH | peroxisome | 1.1.1.35, 1.1.1.211 | ACAA1 and EHHADH and HSD17B4 | 10231530, 10329704, 1550553, 1651711, 7150615, 8188243, 8687463, 9553139
MAR03085 | 3-oxotetradecanoyl-CoA + CoA → acetyl-CoA + lauroyl-CoA | peroxisome | 2.3.1.16 | ACAA1 and MYO5B | 1121274, 1679347, 3194209, 6378901, 8241273
MAR03086 | lauroyl-CoA + O2 → (2E)-dodecenoyl-CoA + H2O2 | peroxisome | 1.3.3.6 | ACOX3 or ACOX1 | 17603022, 6240978, 7876265
MAR03087 | (2E)-dodecenoyl-CoA + H2O → (S)-3-hydroxydodecanoyl-CoA | peroxisome | 4.2.1.17 | HADHA and EHHADH and ECI1 and ECI2 | 8012501, 8188243
MAR03088 | (S)-3-hydroxydodecanoyl-CoA + NAD+ → 3-oxododecanoyl-CoA + H+ + NADH | peroxisome | 1.1.1.35, 1.1.1.211 | ACAA1 and EHHADH and HSD17B4 | 10231530, 10329704, 1550553, 1651711, 7150615, 8188243, 8687463, 9553139
MAR03089 | 3-oxododecanoyl-CoA + CoA → acetyl-CoA + decanoyl-CoA | peroxisome | 2.3.1.16 | ACAA1 and MYO5B | 1121274, 1679347, 3194209, 6378901, 8241273
MAR03090 | decanoyl-CoA + O2 → (2E)-decenoyl-CoA + H2O2 | peroxisome | 1.3.3.6 | ACOX3 or ACOX1 | 17603022, 6240978, 7876265
MAR03091 | (2E)-decenoyl-CoA + H2O → (S)-hydroxydecanoyl-CoA | peroxisome | 4.2.1.17 | HADHA and EHHADH and ECI1 and ECI2 | 8012501, 8188243
MAR03092 | (S)-hydroxydecanoyl-CoA + NAD+ → 3-oxodecanoyl-CoA + H+ + NADH | peroxisome | 1.1.1.35, 1.1.1.211 | ACAA1 and EHHADH and HSD17B4 | 10231530, 10329704, 1550553, 1651711, 7150615, 8188243, 8687463, 9553139
MAR03093 | 3-oxodecanoyl-CoA + CoA → acetyl-CoA + octanoyl-CoA | peroxisome | 2.3.1.16 | ACAA1 and MYO5B | 1121274, 1679347, 3194209, 6378901, 8241273
MAR03094 | O2 + octanoyl-CoA → (2E)-octenoyl-CoA + H2O2 | peroxisome | 1.3.3.6 | ACOX3 or ACOX1 | 13295225, 3597357
MAR03095 | (2E)-octenoyl-CoA + H2O → (S)-hydroxyoctanoyl-CoA | peroxisome | 4.2.1.17 | HADHA and EHHADH and ECI1 and ECI2 | 8012501, 8188243, 13295248
MAR03096 | (S)-hydroxyoctanoyl-CoA + NAD+ → 3-oxooctanoyl-CoA + H+ + NADH | peroxisome | 1.1.1.35, 1.1.1.211 | ACAA1 and EHHADH and HSD17B4 | 10231530, 10329704, 1550553, 1651711, 7150615, 8188243, 8687463, 9553139, 8687463
MAR03097 | 3-oxooctanoyl-CoA + CoA → acetyl-CoA + hexanoyl-CoA | peroxisome | 2.3.1.16 | ACAA1 and MYO5B | 1121274, 1679347, 3194209, 6378901, 8241273, 1550553
MAR03098 | hexanoyl-CoA + O2 → (2E)-hexenoyl-CoA + H2O2 | peroxisome | 1.3.3.6 | ACOX3 or ACOX1 | 13295225, 3597357
MAR03099 | (2E)-hexenoyl-CoA + H2O → (S)-hydroxyhexanoyl-CoA | peroxisome | 4.2.1.17 | HADHA and EHHADH and ECI1 and ECI2 | 8012501, 8188243
MAR03100 | (S)-hydroxyhexanoyl-CoA + NAD+ → 3-oxohexanoyl-CoA + H+ + NADH | peroxisome | 1.1.1.35, 1.1.1.211 | ACAA1 and EHHADH and HSD17B4 | 10231530, 10329704, 1550553, 1651711, 7150615, 8188243, 8687463, 9553139, 8687463
MAR03101 | 3-oxohexanoyl-CoA + CoA → acetyl-CoA + butyryl-CoA | peroxisome | 2.3.1.16 | ACAA1 and MYO5B | 10806397, 1121274, 1679347, 1735445, 1979337, 2048733, 3194209, 6378901, 8241273, 1550553
MAR03102 | butyryl-CoA + O2 → crotonyl-CoA + H2O2 | peroxisome | 1.3.3.6 | ACOX3 or ACOX1 | 13295225, 3597357
MAR03103 | crotonyl-CoA + H2O → (S)-3-hydroxybutyryl-CoA | peroxisome | 4.2.1.17 | HADHA and EHHADH and ECI1 and ECI2 | 1735445, 8012501, 8188243, 13295248
MAR03104 | (S)-3-hydroxybutyryl-CoA + NAD+ → acetoacetyl-CoA + H+ + NADH | peroxisome | 1.1.1.35, 1.1.1.211 | ACAA1 and EHHADH and HSD17B4 | 10231530, 10329704, 1651711, 1735445, 6773478, 7150615, 8188243, 8687463, 9553139, 8687463, 10231530